One subsystem of Pseudogracilibacillus_sp_MAG_01_testmultiplegenomes (TheMEMOLab/SalmonMicrobialGenomeAtlas_SMGA), a genome-scale metabolic model of an organism or community that the file does not name: 25 reactions and 19 genes.

1. alcohol dehydrogenase (ethanol), EC 1.1.1.1, 1.1.1.71
   Ethanol + Nicotinamide adenine dinucleotide <=> Acetaldehyde + proton + Nicotinamide adenine dinucleotide - reduced  (cytosol)
   Genes: Pseudogracilibacillus_sp._MAG_01__testmultiplegenomes.RAST.CDS.90

2. Aldehyde Dehydrogenase (Acetaldehyde, NAD), EC 1.2.1.3, 1.2.1.5
   Acetaldehyde + Water + Nicotinamide adenine dinucleotide => Acetate + 2 proton + Nicotinamide adenine dinucleotide - reduced  (cytosol)
   Genes: Pseudogracilibacillus_sp._MAG_01__testmultiplegenomes.RAST.CDS.1016 or Pseudogracilibacillus_sp._MAG_01__testmultiplegenomes.RAST.CDS.325 or Pseudogracilibacillus_sp._MAG_01__testmultiplegenomes.RAST.CDS.1515

3. Acetyl Coenzyme A Synthetase, EC 6.2.1.1
   Acetate + ATP + Coenzyme A => Acetyl-CoA + AMP + Diphosphate  (cytosol)
   Genes: Pseudogracilibacillus_sp._MAG_01__testmultiplegenomes.RAST.CDS.1576

4. Aldehyde Dehydrogenase (Acetaldehyde, NADP), EC 1.2.1.-, 1.2.1.4, 1.2.1.5
   Acetaldehyde + Water + Nicotinamide adenine dinucleotide phosphate => Acetate + 2 proton + Nicotinamide adenine dinucleotide phosphate - reduced  (cytosol)
   Genes: Pseudogracilibacillus_sp._MAG_01__testmultiplegenomes.RAST.CDS.1478

5. Enolase, EC 4.2.1.11
   D-Glycerate 2-phosphate <=> Water + Phosphoenolpyruvate  (cytosol)
   Genes: Pseudogracilibacillus_sp._MAG_01__testmultiplegenomes.RAST.CDS.1503

6. Pyruvate Kinase, EC 2.7.1.40
   ADP + proton + Phosphoenolpyruvate => ATP + Pyruvate  (cytosol)
   Genes: Pseudogracilibacillus_sp._MAG_01__testmultiplegenomes.RAST.CDS.918

7. GTP:Pyruvate O2-Phosphotransferase
   GDP + proton + Phosphoenolpyruvate => GTP + Pyruvate  (cytosol)
   Genes: Pseudogracilibacillus_sp._MAG_01__testmultiplegenomes.RAST.CDS.918

8. CTP:Pyruvate O2-Phosphotransferase
   CDP + proton + Phosphoenolpyruvate => CTP + Pyruvate  (cytosol)
   Genes: Pseudogracilibacillus_sp._MAG_01__testmultiplegenomes.RAST.CDS.918

9. UTP:Pyruvate O2-Phosphotransferase
   proton + Phosphoenolpyruvate + UDP => Pyruvate + UTP  (cytosol)
   Genes: Pseudogracilibacillus_sp._MAG_01__testmultiplegenomes.RAST.CDS.918

10. DATP:Pyruvate O2-Phosphotransferase, EC 2.7.1.40
   dADP + proton + Phosphoenolpyruvate => dATP + Pyruvate  (cytosol)
   Genes: Pseudogracilibacillus_sp._MAG_01__testmultiplegenomes.RAST.CDS.918

11. DATP:Pyruvate O2-Phosphotransferase
   dGDP + proton + Phosphoenolpyruvate => dGTP + Pyruvate  (cytosol)
   Genes: Pseudogracilibacillus_sp._MAG_01__testmultiplegenomes.RAST.CDS.918

12. beta-D-Glucose 6-phosphate ketol-isomerase, EC 5.3.1.9
   beta-D-glucose 6-phosphate <=> D-Fructose 6-phosphate  (cytosol)
   Genes: Pseudogracilibacillus_sp._MAG_01__testmultiplegenomes.RAST.CDS.1243

13. Phosphofructokinase, EC 2.7.1.11
   ATP + D-Fructose 6-phosphate => ADP + D-Fructose 1,6-bisphosphate + proton  (cytosol)
   Genes: Pseudogracilibacillus_sp._MAG_01__testmultiplegenomes.RAST.CDS.917

14. Fructose-Bisphosphate Aldolase, EC 4.1.2.13
   D-Fructose 1,6-bisphosphate <=> Dihydroxyacetone phosphate + Glyceraldehyde 3-phosphate  (cytosol)
   Genes: Pseudogracilibacillus_sp._MAG_01__testmultiplegenomes.RAST.CDS.552

15. Triose-Phosphate Isomerase, EC 5.3.1.1
   Dihydroxyacetone phosphate <=> Glyceraldehyde 3-phosphate  (cytosol)
   Genes: Pseudogracilibacillus_sp._MAG_01__testmultiplegenomes.RAST.CDS.1501

16. Glyceraldehyde-3-Phosphate Dehydrogenase, EC 1.2.1.12, 1.2.1.59
   Glyceraldehyde 3-phosphate + Nicotinamide adenine dinucleotide + hydrogenphosphate <=> 3-Phospho-D-glyceroyl phosphate + proton + Nicotinamide adenine dinucleotide - reduced  (cytosol)
   Genes: Pseudogracilibacillus_sp._MAG_01__testmultiplegenomes.RAST.CDS.136

17. Acylphosphatase, EC 3.6.1.7
   3-Phospho-D-glyceroyl phosphate + Water => 3-Phospho-D-glycerate + proton + hydrogenphosphate  (cytosol)
   Genes: Pseudogracilibacillus_sp._MAG_01__testmultiplegenomes.RAST.CDS.251

18. Phosphoglycerate Kinase, EC 2.7.2.3
   3-Phospho-D-glycerate + ATP <=> 3-Phospho-D-glyceroyl phosphate + ADP  (cytosol)
   Genes: Pseudogracilibacillus_sp._MAG_01__testmultiplegenomes.RAST.CDS.177

19. Phosphoglycerate Mutase, EC 5.4.2.1, 5.4.2.11, 5.4.2.12
   D-Glycerate 2-phosphate <=> 3-Phospho-D-glycerate  (cytosol)
   Genes: Pseudogracilibacillus_sp._MAG_01__testmultiplegenomes.RAST.CDS.1502 or Pseudogracilibacillus_sp._MAG_01__testmultiplegenomes.RAST.CDS.370

20. Fructose-Bisphosphatase, EC 3.1.3.11
   D-Fructose 1,6-bisphosphate + Water => D-Fructose 6-phosphate + hydrogenphosphate  (cytosol)
   Genes: Pseudogracilibacillus_sp._MAG_01__testmultiplegenomes.RAST.CDS.838

21. Glucose-6-Phosphate Isomerase, EC 5.3.1.9
   D-Glucose 6-phosphate <=> D-Fructose 6-phosphate  (cytosol)
   Genes: Pseudogracilibacillus_sp._MAG_01__testmultiplegenomes.RAST.CDS.1243

22. pyruvate dehydrogenase (dihydrolipoamide dehydrogenase)
   dihydrolipoamide + Nicotinamide adenine dinucleotide => proton + lipoamide + Nicotinamide adenine dinucleotide - reduced  (cytosol)
   Genes: Pseudogracilibacillus_sp._MAG_01__testmultiplegenomes.RAST.CDS.381

23. Phosphofructokinase, EC 2.7.1.11, 2.7.1.144, 2.7.1.56
   ATP + D-Tagatose 6-phosphate => ADP + proton + D-Tagatose 1,6-biphosphate  (cytosol)
   Genes: Pseudogracilibacillus_sp._MAG_01__testmultiplegenomes.RAST.CDS.917

24. Phosphoglucomutase, EC 5.4.2.2, 5.4.2.5, 5.4.2.8
   D-Glucose 1-phosphate <=> D-Glucose 6-phosphate  (cytosol)

25. D-Glyceraldehyde:NAD+ Oxidoreductase Ec:1.2.1.3
   D-Glyceraldehyde + Water + Nicotinamide adenine dinucleotide <=> D-glycerate + 2 proton + Nicotinamide adenine dinucleotide - reduced  (cytosol)
   Genes: Pseudogracilibacillus_sp._MAG_01__testmultiplegenomes.RAST.CDS.1016 or Pseudogracilibacillus_sp._MAG_01__testmultiplegenomes.RAST.CDS.325 or Pseudogracilibacillus_sp._MAG_01__testmultiplegenomes.RAST.CDS.1515

Genes: Pseudogracilibacillus_sp._MAG_01__testmultiplegenomes.RAST.CDS.1576, Pseudogracilibacillus_sp._MAG_01__testmultiplegenomes.RAST.CDS.251, Pseudogracilibacillus_sp._MAG_01__testmultiplegenomes.RAST.CDS.90, Pseudogracilibacillus_sp._MAG_01__testmultiplegenomes.RAST.CDS.1016, Pseudogracilibacillus_sp._MAG_01__testmultiplegenomes.RAST.CDS.325, Pseudogracilibacillus_sp._MAG_01__testmultiplegenomes.RAST.CDS.1515, Pseudogracilibacillus_sp._MAG_01__testmultiplegenomes.RAST.CDS.1478, Pseudogracilibacillus_sp._MAG_01__testmultiplegenomes.RAST.CDS.1503, Pseudogracilibacillus_sp._MAG_01__testmultiplegenomes.RAST.CDS.552, Pseudogracilibacillus_sp._MAG_01__testmultiplegenomes.RAST.CDS.838, Pseudogracilibacillus_sp._MAG_01__testmultiplegenomes.RAST.CDS.1243, Pseudogracilibacillus_sp._MAG_01__testmultiplegenomes.RAST.CDS.136, Pseudogracilibacillus_sp._MAG_01__testmultiplegenomes.RAST.CDS.381, Pseudogracilibacillus_sp._MAG_01__testmultiplegenomes.RAST.CDS.917, Pseudogracilibacillus_sp._MAG_01__testmultiplegenomes.RAST.CDS.177, Pseudogracilibacillus_sp._MAG_01__testmultiplegenomes.RAST.CDS.1502, Pseudogracilibacillus_sp._MAG_01__testmultiplegenomes.RAST.CDS.370, Pseudogracilibacillus_sp._MAG_01__testmultiplegenomes.RAST.CDS.918, Pseudogracilibacillus_sp._MAG_01__testmultiplegenomes.RAST.CDS.1501

Subsystem: Glycolysis/gluconeogenesis